AGORA2 Staphylococcus epidermidis AU12 03: Exchange/demand reaction
Organism: Staphylococcus epidermidis AU12 03
198 reactions and 123 genes.

1. Demand for ATP, Cytosolic
   ATP + Water -> ADP + proton + hydrogenphosphate  (cytosol)

2. DNA replication
   -> DNA replication  (cytosol)
   Genes: B440_RS00270 and (B440_RS09490 or EQW00_RS06785) and B440_RS10350 and (gyrA or B440_RS01780) and (ssb or B440_RS02040 or B440_RS00955 or WP_001829977.1) and B440_RS09940 and B440_RS02325 and B440_RS09410 and unknown gene and (B440_RS09820 or dnaG) and B440_RS10430 and B440_RS01800 and B440_RS09485 and (B440_RS01785 or gyrB) and B440_RS08865 and B440_RS01330 and B440_RS08175 and B440_RS01325 and B440_RS08355 and (dnaA or B440_RS01805) and B440_RS08870 and unknown gene and B440_RS08280

3. Protein biosynthesis
   -> Protein biosynthesis  (cytosol)
   Genes: B440_RS10255 and B440_RS01740 and B440_RS05050 and B440_RS10325 and B440_RS01300 and B440_RS05325 and B440_RS04980 and B440_RS04950 and B440_RS04965 and B440_RS00840 and B440_RS05005 and B440_RS09885 and B440_RS04955 and B440_RS07880 and B440_RS08470 and (B440_RS05000 or B440_RS08780) and B440_RS04975 and B440_RS04990 and B440_RS05070 and B440_RS04960 and B440_RS10200 and B440_RS01810 and B440_RS04930 and unknown gene and B440_RS01770 and B440_RS05060 and B440_RS05375 and B440_RS10515 and B440_RS04970 and B440_RS05090 and B440_RS05315 and B440_RS09935 and B440_RS10345 and B440_RS02045 and B440_RS02035 and B440_RS01310 and B440_RS05370 and B440_RS08315 and (fmt or B440_RS08190) and B440_RS10125 and B440_RS08080 and B440_RS04995 and B440_RS08230 and B440_RS09325 and B440_RS01305 and B440_RS05405 and B440_RS05025 and B440_RS10075 and B440_RS05380 and B440_RS00240 and B440_RS10675 and B440_RS07865 and B440_RS05410 and B440_RS05095 and (B440_RS09765 or B440_RS08775 or B440_RS05350) and B440_RS05010 and B440_RS04940 and B440_RS10130 and B440_RS10330 and B440_RS05055 and B440_RS00105 and (B440_RS00505 or B440_RS10560) and (B440_RS00145 or WP_002440766.1) and B440_RS04935 and B440_RS05745 and B440_RS05020 and B440_RS08300 and B440_RS04945 and B440_RS10210 and B440_RS07885 and B440_RS08385 and unknown gene and B440_RS05030 and unknown gene and B440_RS04985 and B440_RS05015 and (B440_RS00300 or B440_RS07155)

4. RNA transcription
   -> RNA transcription  (cytosol)
   Genes: B440_RS01715 and (EQW00_RS11170 or B440_RS08275) and B440_RS09815 and (B440_RS01815 or rnpA) and B440_RS05065 and B440_RS08435 and unknown gene and B440_RS01710 and B440_RS09340 and B440_RS05390 and B440_RS05395 and unknown gene and B440_RS08310

Boundary reactions, cytosol, leaves the system: 4-Hydroxy-benzyl alcohol; 5-deoxyribose; 5-Methylthio-D-ribose; S-Adenosyl-4-methylthio-2-oxobutanoate; glycolaldehyde; Sodium; Biotin; 5-Deoxyadenosine; teichuronic acid (GlcA + GalNac, 45 repeating unit); [ThiS protein].

Boundary reactions, cytosol, both ways: 4,5-dihydroxy-2,3-pentanedione; Produced biomass; Peptidoglycan polymer (n-1 subunits); Sulfur; Thiocarboxy-[ThiS protein].

Boundary reactions, extracellular space, both ways: 2-Oxobutanoate; L-dopa; 4-Aminobenzoate; 4-Amino-5-hydroxymethyl-2-methylpyrimidine; 5-Aminosalicylic Acid (Mesalamine); 7-Aminoclonazepam; chenodeoxycholate; Acetate; N-Acetyl-5-Aminosalicylic Acid; Acetaldehyde; N-acetyl-D-glucosamine; N-Acetylisoniazid; (R)-Acetoin; Adenine; Adenosine; Adenosylcobalamin; 2-Oxoglutarate; D-alanine; L-alanine; L-alanyl-L-aspartate; L-alanyl-L-glutamine; L-alanyl-L-glutamate; L-alanylglycine; L-alanyl-L-histidine; L-alanyl-L-leucine; L-alanyl-L-threonine; 7-Amino Nitrozepam; Arbutin; L-arginine; Arsenobetaine; arsenite; arsenate; L-aspartate; Biotin; benzoate; Benzamide; calcium(2+); Cadmium; L-cysteinylglycine; Chloramphenicol; Choline; Cholate; Choline sulfate; Citrate; Chloride; Carbon dioxide; Co2+; L-Carnitine; crotonobetaine; Cu2+; L-cysteine; Cytidine; Clonazepam; 2-deoxyadenosine; deoxycholic acid; Deoxycytidine; Dextrin; Gemcitabine; 2,2-Difluorodeoxyuridine; glycochenodeoxycholate; Deoxyguanosine; Diacetyl; Deoxyinosine; Dopamine; 2-deoxy-D-ribose; Deoxyuridine; Ethanol; Fe2+; Fe3+; Ferrichrome; Folate; Formate; D-Fructose; L-Fucose 1-phosphate; Fumarate; D-Glucose 6-phosphate; galactitol; D-Glucosamine; gamma-butyrobetaine; glycolaldehyde; glycocholate; D-glucose; D-gluconate; L-glutamine; L-glutamate; Glycine; Glycyl-L-asparagine; Glycyl-L-aspartate; glycine betaine; Glycerol; Glycerol 3-phosphate; Gly-Cys; Glycyl-L-glutamine; Glycyl-L-glutamate; Glycylleucine; Glycyl-L-methionine; Glycylphenylalanine; Glycylproline; Glycyl-L-tyrosine; proton; Water; Hg2+; L-histidine; Hypoxanthine; L-isoleucine; Inosine; Isoniazid; potassium; D-lactate; L-lactate; Lactose; L-leucine; L-lysine; L-malate; Maltose; D-Mannose; D-Mannose 6-phosphate; methanol; D-Methionine; L-methionine; L-methionyl-L-alanine; L-methionine-R-sulfoxide; L-Methionine Sulfoxide; magnesium; Mn2+; D-Mannitol; Menaquinone 7; Menaquinone 8; Sodium; Nicotinate; Nicotinamide; Nitrosochloramphenicol; Ammonium; NMN; Nitrite; Nitrate; Nitrazepam, Benzalin, Neozepam; O2; Ornithine; oxalate(2-); Lead; L-phenylalanine; Protoheme; hydrogenphosphate; Pimelate; (R)-Pantothenate; Diphosphate; L-proline; Putrescine; Pyridoxal.

Boundary reactions, extracellular space, both ways: R406; R788 (Fostamatinib); D-ribose; Riboflavin; Salicin; D-glucitol; D-serine; L-serine; Siroheme; sulfate; Spermidine; Succinate; Sucrose; Taurine; taurocholate; taurochenodeoxycholate; Taurodeoxycholic acid; Thiamin; L-threonine; Thymidine; Trehalose; L-tryptophan; L-tyrosine; uracil; Urea; Uridine; L-valine; Xanthine; Zinc.